ecModel_batch (SysBioChalmers/workshops): Lysine degradation
Organism: Saccharomyces cerevisiae S288C
23 reactions and 13 genes.

1. aldehyde dehydrogenase (acetylaldehyde, NAD) (No1) (r_0174No1)
   acetaldehyde [mitochondrion] + H2O [mitochondrion] + NAD [mitochondrion] + 7.7375e-06 prot_P46367 [cytoplasm] → acetate [mitochondrion] + 2 H+ [mitochondrion] + NADH [mitochondrion]
   Genes: ALD4 [YOR374W]

2. aldehyde dehydrogenase (acetylaldehyde, NADP) (arm) (arm_r_0175)
   acetaldehyde + H2O + NADP(+) → pmet_r_0175  (mitochondrion)
   Genes: ALD5 [YER073W] or ALD4 [YOR374W]

3. aldehyde dehydrogenase (acetylaldehyde, NADP) (No1) (r_0175No1)
   pmet_r_0175 [mitochondrion] + 7.7375e-06 prot_P40047 [cytoplasm] → acetate [mitochondrion] + 2 H+ [mitochondrion] + NADPH [mitochondrion]
   Genes: ALD5 [YER073W]

4. aldehyde dehydrogenase (acetylaldehyde, NADP) (No2) (r_0175No2)
   7.7375e-06 prot_P46367 [cytoplasm] + pmet_r_0175 [mitochondrion] → acetate [mitochondrion] + 2 H+ [mitochondrion] + NADPH [mitochondrion]
   Genes: ALD4 [YOR374W]

5. aldehyde dehydrogenase (indole-3-acetaldehyde, NAD) (No1) (r_0176No1)
   H2O [mitochondrion] + indol-3-ylacetaldehyde [mitochondrion] + NAD [mitochondrion] + 3.9085e-06 prot_P46367 [cytoplasm] → 2 H+ [mitochondrion] + indole-3-acetate [mitochondrion] + NADH [mitochondrion]
   Genes: ALD4 [YOR374W]

6. aldehyde dehydrogenase (indole-3-acetaldehyde, NADP) (arm) (arm_r_0178)
   H2O + indol-3-ylacetaldehyde + NADP(+) → pmet_r_0178  (mitochondrion)
   Genes: ALD5 [YER073W] or ALD4 [YOR374W]

7. aldehyde dehydrogenase (indole-3-acetaldehyde, NADP) (No1) (r_0178No1)
   3.9085e-06 prot_P40047 [cytoplasm] + pmet_r_0178 [mitochondrion] → 2 H+ [mitochondrion] + indole-3-acetate [mitochondrion] + NADPH [mitochondrion]
   Genes: ALD5 [YER073W]

8. aldehyde dehydrogenase (indole-3-acetaldehyde, NADP) (No2) (r_0178No2)
   3.9085e-06 prot_P46367 [cytoplasm] + pmet_r_0178 [mitochondrion] → 2 H+ [mitochondrion] + indole-3-acetate [mitochondrion] + NADPH [mitochondrion]
   Genes: ALD4 [YOR374W]

9. Aminobutyraldehyde dehydrogenase (No1) (r_0201No1)
   4-aminobutanal [mitochondrion] + H2O [mitochondrion] + NAD [mitochondrion] + 3.9085e-06 prot_P46367 [cytoplasm] → gamma-aminobutyrate [mitochondrion] + 2 H+ [mitochondrion] + NADH [mitochondrion]
   Genes: ALD4 [YOR374W]

10. saccharopine dehydrogenase (NADP, L-glutamate forming) (No1) (r_0989No1)
   H+ + L-allysine + L-glutamate + NADPH + 8.4748e-07 prot_P38999 → H2O + L-saccharopine + NADP(+)  (cytoplasm)
   Genes: LYS9 [YNR050C]

11. saccharopine dehydrogenase (NAD, L-lysine forming) (No1) (r_0988No1)
   H2O + L-saccharopine + NAD + 1.4775e-05 prot_P38998 → 2-oxoglutarate + H+ + L-lysine + NADH  (cytoplasm)
   Genes: LYS1 [YIR034C]

12. aldehyde dehydrogenase (acetaldehyde, NADP) (No1) (r_0173No1)
   acetaldehyde + H2O + NADP(+) + 1.2626e-05 prot_P54115 → acetate + 2 H+ + NADPH  (cytoplasm)
   Genes: ALD6 [YPL061W]

13. aldehyde dehydrogenase (indole-3-acetaldehyde, NADP) (No1) (r_0177No1)
   H2O + indol-3-ylacetaldehyde + NADP(+) + 1.2626e-05 prot_P54115 → 2 H+ + indole-3-acetate + NADPH  (cytoplasm)
   Genes: ALD6 [YPL061W]

14. succinate-semialdehyde dehydrogenase (NADP) (No1) (r_1023No1)
   H2O + NADP(+) + succinic semialdehyde + 1.2291e-05 prot_P38067 → 2 H+ + NADPH + succinate  (cytoplasm)
   Genes: UGA2 [YBR006W]

15. acetyl-CoA C-acetyltransferase (No1) (r_0103No1)
   2 acetyl-CoA + 3.0864e-07 prot_P41338 → acetoacetyl-CoA + CoA  (cytoplasm)
   Genes: ERG10 [YPL028W]

16. acetyl-CoA C-acetyltransferase (reversible) (No1) (r_0103_REVNo1)
   acetoacetyl-CoA + CoA + 5.5556e-11 prot_P41338 → 2 acetyl-CoA  (cytoplasm)
   Genes: ERG10 [YPL028W]

17. acetyl-CoA C-acetyltransferase (No1) (r_0104No1)
   2 acetyl-CoA [mitochondrion] + 3.0864e-07 prot_P41338 [cytoplasm] → acetoacetyl-CoA [mitochondrion] + CoA [mitochondrion]
   Genes: ERG10 [YPL028W]

18. acetyl-CoA C-acetyltransferase (reversible) (No1) (r_0104_REVNo1)
   acetoacetyl-CoA [mitochondrion] + CoA [mitochondrion] + 5.5556e-11 prot_P41338 [cytoplasm] → 2 acetyl-CoA [mitochondrion]
   Genes: ERG10 [YPL028W]

19. glycine-cleavage complex (lipoamide) (arm) (arm_r_0505)
   dihydrolipoamide + NAD → pmet_r_0505  (mitochondrion)
   Genes: (GCV3 [YAL044C] and GCV1 [YDR019C] and LPD1 [YFL018C] and GCV2 [YMR189W]) or (KGD2 [YDR148C] and LPD1 [YFL018C] and KGD1 [YIL125W])

20. glycine-cleavage complex (lipoamide) (No1) (r_0505No1)
   3.0899e-07 prot_P09624 [cytoplasm] + 3.0899e-07 prot_P39726 [cytoplasm] + 3.0899e-07 prot_P48015 [cytoplasm] + 3.0899e-07 prot_P49095 [cytoplasm] + pmet_r_0505 [mitochondrion] → H+ [mitochondrion] + lipoamide [mitochondrion] + NADH [mitochondrion]
   Genes: GCV3 [YAL044C] and GCV1 [YDR019C] and LPD1 [YFL018C] and GCV2 [YMR189W]

21. oxoglutarate dehydrogenase (lipoamide) (No1) (r_0832No1)
   2-oxoglutarate [mitochondrion] + H+ [mitochondrion] + lipoamide [mitochondrion] + 9.992e-06 prot_P09624 [cytoplasm] + 9.992e-06 prot_P19262 [cytoplasm] + 9.992e-06 prot_P20967 [cytoplasm] → CO2 [mitochondrion] + S(8)-succinyldihydrolipoamide [mitochondrion]
   Genes: KGD2 [YDR148C] and LPD1 [YFL018C] and KGD1 [YIL125W]

22. oxoglutarate dehydrogenase (dihydrolipoamide S-succinyltransferase) (No1) (r_0831No1)
   CoA [mitochondrion] + S(8)-succinyldihydrolipoamide [mitochondrion] + 9.992e-06 prot_P09624 [cytoplasm] + 9.992e-06 prot_P19262 [cytoplasm] + 9.992e-06 prot_P20967 [cytoplasm] → dihydrolipoamide [mitochondrion] + succinyl-CoA [mitochondrion]
   Genes: KGD2 [YDR148C] and LPD1 [YFL018C] and KGD1 [YIL125W]

23. glycine-cleavage complex (lipoamide) (No2) (r_0505No2)
   9.992e-06 prot_P09624 [cytoplasm] + pmet_r_0505 [mitochondrion] + 9.992e-06 prot_P19262 [cytoplasm] + 9.992e-06 prot_P20967 [cytoplasm] → H+ [mitochondrion] + lipoamide [mitochondrion] + NADH [mitochondrion]
   Genes: KGD2 [YDR148C] and LPD1 [YFL018C] and KGD1 [YIL125W]

Genes: ERG10, ALD6, ALD4, ALD5, GCV3, GCV1, LPD1, GCV2, KGD2, KGD1, LYS1, LYS9, UGA2